A KEGG organism pathway
Organism: Glaesserella parasuis KL0318 (Prokaryotes > Bacteria > other Gammaproteobacteria > Glaesserella)
Genes are placed on KEGG's reference pathway by orthology. The organism may not use every step.

Reaction sequence 1
1) Ascorbate => L-Ascorbate 6-phosphate. Protein N(pi)-phospho-L-histidine + Ascorbate <=> Protein histidine + L-Ascorbate 6-phosphate (R07671, EC 2.7.1.194). Catalysed by ascorbate PTS system EIIA or EIIAB component: JT17_07945; ascorbate PTS system EIIB component: JT17_07940.
2) L-Ascorbate 6-phosphate => 3-Dehydro-L-gulonate 6-phosphate. L-Ascorbate 6-phosphate + H2O <=> 3-Dehydro-L-gulonate 6-phosphate (R07677, EC 3.1.1.-). Catalysed by L-ascorbate 6-phosphate lactonase: JT17_07935.
3) 3-Dehydro-L-gulonate 6-phosphate => L-Xylulose 5-phosphate. 3-Dehydro-L-gulonate 6-phosphate + H+ <=> L-Xylulose 5-phosphate + CO2 (R07125, EC 4.1.1.85). Catalysed by 3-dehydro-L-gulonate-6-phosphate decarboxylase: ulaD (JT17_07950).
4) L-Xylulose 5-phosphate => L-Ribulose 5-phosphate. L-Ribulose 5-phosphate <=> L-Xylulose 5-phosphate (R03244, EC 5.1.3.22). Catalysed by L-ribulose-5-phosphate 3-epimerase: JT17_07925.
5) L-Ribulose 5-phosphate <=> D-Xylulose 5-phosphate (R05850, EC 5.1.3.4). Catalysed by L-ribulose-5-phosphate 4-epimerase: araD (JT17_07920).

Further reactions
- 3-Dehydro-L-gulonate <=> (4R,5S)-4,5,6-Trihydroxy-2,3-dioxohexanoate. 3-Dehydro-L-gulonate + NAD+ <=> (4R,5S)-4,5,6-Trihydroxy-2,3-dioxohexanoate + NADH + H+ (R02637, EC 1.1.1.130). Catalysed by 3-dehydro-L-gulonate 2-dehydrogenase: JT17_07790.
- 3-Dehydro-L-gulonate <=> (4R,5S)-4,5,6-Trihydroxy-2,3-dioxohexanoate. 3-Dehydro-L-gulonate + NADP+ <=> (4R,5S)-4,5,6-Trihydroxy-2,3-dioxohexanoate + NADPH + H+ (R02639, EC 1.1.1.130). Catalysed by 3-dehydro-L-gulonate 2-dehydrogenase: JT17_07790.
- 3-Dehydro-L-gulonate => 3-Dehydro-L-gulonate 6-phosphate. 3-Dehydro-L-gulonate + ATP <=> 3-Dehydro-L-gulonate 6-phosphate + ADP (R07127, EC 2.7.1.53). Catalysed by L-xylulokinase: JT17_07765.

Name of this pathway: Ascorbate and aldarate metabolism - Glaesserella parasuis KL0318
KEGG pathway hpak00053
Class: Metabolism > Carbohydrate metabolism

Modules complete in this genome
- Ascorbate degradation, ascorbate => D-xylulose-5P (M00550)
